1019.50 (emmamglass/PATHGENN): Glycolysis / Gluconeogenesis
Organism: Capnocytophaga sputigena
23 reactions and 26 genes.
The model file names no subsystems; reactions are grouped by the subsystem or pathway that their identifiers have in BiGG, VMH, KEGG or MetaCyc, so a group may be only a fragment of its pathway.
Gene identifiers with a prefix, such as cspu:CGC55_03510, appear to be sequence matches in KEGG and can belong to other species.

- ATP + Oxaloacetate ⇌ Phosphoenolpyruvate + ADP + CO2 in the cytosol. ATP:oxaloacetate carboxy-lyase (transphosphorylating) (EC 4.1.1.49), encoded by cspu:CGC55_03510.
- 2-Phospho-D-glycerate ⇌ H2O + Phosphoenolpyruvate in the cytosol. 14-3-2-protein (EC 4.2.1.11), encoded by cspu:CGC55_12590.
- ADP + Phosphoenolpyruvate + H+ ⇌ ATP + Pyruvate in the cytosol. ATP:pyruvate 2-O-phosphotransferase (EC 2.7.1.40), encoded by cspu:CGC55_10710.
- Pyruvate + TPP + H+ → 2-Hydroxyethyl-ThPP + CO2 in the cytosol. pyruvate dehydrogenase E1 component alpha subunit (EC 1.2.4.1, 2.2.1.6, 4.1.1.1), encoded by cspu:CGC55_02145 or cspu:CGC55_06730.
- Lipoamide + 2-Hydroxyethyl-ThPP ⇌ TPP + S-Acetyldihydrolipoamide in the cytosol. 2-(alpha-Hydroxyethyl)thiamine diphosphate:lipoamide (EC 1.2.4.1), encoded by cspu:CGC55_02145 or cspu:CGC55_06730.
- Dihydrolipoamide + Acetyl-CoA ⇌ S-Acetyldihydrolipoamide + CoA in the cytosol. DIHYDLIPACETRANS-RXN (EC 2.3.1.12), encoded by capn:CBG49_10285.
- Glucose-1-phosphate ⇌ D-glucose-6-phosphate in the cytosol. Phosphoglucomutase (EC 5.4.2.2, 5.4.2.5), encoded by scou:SCORR_v1c07590 or cspu:CGC55_13505.
- D-glucose-6-phosphate ⇌ beta-D-Glucose 6-phosphate in the cytosol. Glucose-6-Phosphate Isomerase (EC 5.1.3.15, 5.3.1.9), encoded by cspu:CGC55_06460.
- beta-D-Glucose 6-phosphate ⇌ D-fructose-6-phosphate in the cytosol. Glucose-6-Phosphate Isomerase (EC 5.3.1.9), encoded by cspu:CGC55_06460.
- ATP + beta-D-Glucose ⇌ ADP + H+ + beta-D-Glucose 6-phosphate in the cytosol. Glucokinase (EC 2.7.1.1, 2.7.1.2), encoded by myl:C3E77_01360 or bfm:BP422_03770.
- D-Glucose ⇌ beta-D-Glucose in the cytosol. Aldose 1-epimerase (EC 5.1.3.3), encoded by coc:Coch_1515 or cspu:CGC55_01535.
- H2O + Glucose-1-phosphate → Phosphate + ALPHA-D-GLUCOSE in the cytosol. Alpha-D-Glucose-1-Phosphate Phosphohydrolase (EC 3.1.3.10), encoded by cspu:CGC55_07495.
- ATP + ALPHA-D-GLUCOSE ⇌ ADP + H+ + 6-O-phosphonato-alpha-D-glucopyranose in the cytosol. ATP:alpha-D-glucose 6-phosphotransferase (EC 2.7.1.1, 2.7.1.2), encoded by myl:C3E77_01360 or bfm:BP422_03770.
- 6-O-phosphonato-alpha-D-glucopyranose ⇌ 6-O-phosphonato-beta-D-fructofuranose in the cytosol. RXN-6182 (EC 5.3.1.9), encoded by cspu:CGC55_06460.
- 1,6-di-O-phosphonato-beta-D-fructofuranose + H2O ⇌ 6-O-phosphonato-beta-D-fructofuranose + Phosphate in the cytosol. D-fructose 1,6-diphosphatase (EC 3.1.3.11), encoded by cspu:CGC55_08925.
- ATP + 6-O-phosphonato-beta-D-fructofuranose ⇌ ADP + H+ + 1,6-di-O-phosphonato-beta-D-fructofuranose in the cytosol. 6-phosphofructokinase (EC 2.7.1.11), encoded by cspu:CGC55_13325.
- 1,6-di-O-phosphonato-beta-D-fructofuranose ⇌ Glycerone-phosphate + Glyceraldehyde3-phosphate in the cytosol. 1,6-Diphosphofructose aldolase (EC 4.1.2.13), encoded by capn:CBG49_09725 or cspu:CGC55_08185.
- Glyceraldehyde3-phosphate ⇌ Glycerone-phosphate in the cytosol. Triosephosphate Isomerase (EC 5.3.1.1), encoded by peo:AS203_08950 or capn:CBG49_08545.
- Glyceraldehyde3-phosphate + H2O + NADP ⇌ NADPH + 2 H+ + 3-Phosphoglycerate in the cytosol. D-glyceraldehyde 3-phosphate:NADP+ oxidoreductase (EC 1.2.1.9), encoded by cspu:CGC55_11550.
- ATP + 3-Phosphoglycerate ⇌ ADP + 1,3-Bisphospho-D-glycerate in the cytosol. 3-PGK (EC 2.7.2.3), encoded by cspu:CGC55_11355.
- NAD + Phosphate + Glyceraldehyde3-phosphate ⇌ 1,3-Bisphospho-D-glycerate + NADH + H+ in the cytosol. 3-phosphoglyceraldehyde dehydrogenase (EC 1.2.1.12, 1.2.1.59), encoded by cspu:CGC55_13330.
- 3-Phosphoglycerate ⇌ 2-Phospho-D-glycerate in the cytosol. 2-Phospho-D-glycerate 2,3-phosphomutase (EC 5.4.2.1, 5.4.2.11, 5.4.2.12), encoded by cspu:CGC55_01840.
- NAD + Dihydrolipoamide-E ⇌ NADH + H+ + Enzyme N6-(lipoyl)lysine in the cytosol. Enzyme N6-(Dihydrolipoyl)Lysine:Nad+ Oxidoreductase; Dihydrolipoyl Dehydrogenase (EC 1.8.1.4), encoded by cspu:CGC55_04190 or cspu:CGC55_01995.

Genes: cspu:CGC55_11550, cspu:CGC55_03510, cspu:CGC55_08925, capn:CBG49_09725, cspu:CGC55_08185, peo:AS203_08950, capn:CBG49_08545, capn:CBG49_10285, cspu:CGC55_13330, scou:SCORR_v1c07590, cspu:CGC55_13505, cspu:CGC55_12590, cspu:CGC55_11355, cspu:CGC55_10710, coc:Coch_1515, cspu:CGC55_01535, cspu:CGC55_07495, cspu:CGC55_13325, cspu:CGC55_04190, cspu:CGC55_01995, cspu:CGC55_06460, cspu:CGC55_02145, cspu:CGC55_06730, cspu:CGC55_01840, myl:C3E77_01360, bfm:BP422_03770